# Fatty acid biosynthesis - Massilia sp. NR 4-1
KEGG pathway mnr00061
Organism: Massilia sp. NR 4-1 (Prokaryotes > Bacteria > Betaproteobacteria > Massilia)
Derived from the reference map by orthology, which does not show that the pathway is active here.
Class: Metabolism > Lipid metabolism

Fatty acid biosynthesis, elongation (module M00083, complete in this genome)
1. Acetyl-[acyl-carrier protein] + Malonyl-[acyl-carrier protein] => Acetoacetyl-[acp]. Acetyl-[acyl-carrier protein] + Malonyl-[acyl-carrier protein] <=> Acetoacetyl-[acp] + CO2 + Acyl-carrier protein (R04355, EC 2.3.1.179, 2.3.1.41). Catalysed by 3-oxoacyl-[acyl-carrier-protein] synthase I: ACZ75_26410; 3-oxoacyl-[acyl-carrier-protein] synthase II: ACZ75_26425, ACZ75_19130, ACZ75_01690.
2. Acetoacetyl-[acp] <=> (3R)-3-Hydroxybutanoyl-[acyl-carrier protein]. (3R)-3-Hydroxybutanoyl-[acyl-carrier protein] + NADP+ <=> Acetoacetyl-[acp] + NADPH + H+ (R04533, EC 1.1.1.100). Catalysed by 3-oxoacyl-[acyl-carrier protein] reductase: ACZ75_14200, fabG (ACZ75_26420), fabG (ACZ75_01680), ACZ75_11270.
3. (3R)-3-Hydroxybutanoyl-[acyl-carrier protein] <=> But-2-enoyl-[acyl-carrier protein]. (3R)-3-Hydroxybutanoyl-[acyl-carrier protein] <=> But-2-enoyl-[acyl-carrier protein] + H2O (R04428, EC 4.2.1.59). Catalysed by 3-hydroxyacyl-[acyl-carrier-protein] dehydratase: fabZ (ACZ75_03585).
4. But-2-enoyl-[acyl-carrier protein] <=> Butyryl-[acp]. Butyryl-[acp] + NAD+ <=> But-2-enoyl-[acyl-carrier protein] + NADH + H+ (R04429, EC 1.3.1.9). Catalysed by enoyl-[acyl-carrier protein] reductase I: ACZ75_13025, ACZ75_09415. Alternatively: Butyryl-[acp] + NADP+ <=> But-2-enoyl-[acyl-carrier protein] + NADPH + H+ (R04430, EC 1.3.1.10). Catalysed by enoyl-[acyl-carrier protein] reductase I: ACZ75_13025, ACZ75_09415.
5. Butyryl-[acp] + Malonyl-[acyl-carrier protein] => 3-Oxohexanoyl-[acp]. Butyryl-[acp] + Malonyl-[acyl-carrier protein] <=> 3-Oxohexanoyl-[acp] + CO2 + Acyl-carrier protein (R04952, EC 2.3.1.179, 2.3.1.41). Catalysed by 3-oxoacyl-[acyl-carrier-protein] synthase I: ACZ75_26410; 3-oxoacyl-[acyl-carrier-protein] synthase II: ACZ75_26425, ACZ75_19130, ACZ75_01690.
6. 3-Oxohexanoyl-[acp] <=> (3R)-3-Hydroxyhexanoyl-[acyl-carrier protein]. (3R)-3-Hydroxyhexanoyl-[acyl-carrier protein] + NADP+ <=> 3-Oxohexanoyl-[acp] + NADPH + H+ (R04953, EC 1.1.1.100). Catalysed by 3-oxoacyl-[acyl-carrier protein] reductase: ACZ75_14200, fabG, ACZ75_11270.
7. (3R)-3-Hydroxyhexanoyl-[acyl-carrier protein] <=> trans-Hex-2-enoyl-[acp]. (3R)-3-Hydroxyhexanoyl-[acyl-carrier protein] <=> trans-Hex-2-enoyl-[acp] + H2O (R04954, EC 4.2.1.59). Catalysed by 3-hydroxyacyl-[acyl-carrier-protein] dehydratase: fabZ.
8. trans-Hex-2-enoyl-[acp] <=> Hexanoyl-[acp]. Hexanoyl-[acp] + NAD+ <=> trans-Hex-2-enoyl-[acp] + NADH + H+ (R04955, EC 1.3.1.9). Catalysed by enoyl-[acyl-carrier protein] reductase I: ACZ75_13025, ACZ75_09415. Alternatively: Hexanoyl-[acp] + NADP+ <=> trans-Hex-2-enoyl-[acp] + NADPH + H+ (R04956, EC 1.3.1.10). Catalysed by enoyl-[acyl-carrier protein] reductase I: ACZ75_13025, ACZ75_09415.
9. Hexanoyl-[acp] + Malonyl-[acyl-carrier protein] => 3-Oxooctanoyl-[acp]. Hexanoyl-[acp] + Malonyl-[acyl-carrier protein] <=> 3-Oxooctanoyl-[acp] + CO2 + Acyl-carrier protein (R04957, EC 2.3.1.179, 2.3.1.41). Catalysed by 3-oxoacyl-[acyl-carrier-protein] synthase I: ACZ75_26410; 3-oxoacyl-[acyl-carrier-protein] synthase II: ACZ75_26425, ACZ75_19130, ACZ75_01690.
10. 3-Oxooctanoyl-[acp] <=> (3R)-3-Hydroxyoctanoyl-[acyl-carrier protein]. (3R)-3-Hydroxyoctanoyl-[acyl-carrier protein] + NADP+ <=> 3-Oxooctanoyl-[acp] + NADPH + H+ (R04536, EC 1.1.1.100). Catalysed by 3-oxoacyl-[acyl-carrier protein] reductase: ACZ75_14200, fabG, ACZ75_11270.
11. (3R)-3-Hydroxyoctanoyl-[acyl-carrier protein] <=> trans-Oct-2-enoyl-[acp]. (3R)-3-Hydroxyoctanoyl-[acyl-carrier protein] <=> trans-Oct-2-enoyl-[acp] + H2O (R04537, EC 4.2.1.59). Catalysed by 3-hydroxyacyl-[acyl-carrier-protein] dehydratase: fabZ.
12. trans-Oct-2-enoyl-[acp] <=> Octanoyl-[acp]. Octanoyl-[acp] + NAD+ <=> trans-Oct-2-enoyl-[acp] + NADH + H+ (R04958, EC 1.3.1.9). Catalysed by enoyl-[acyl-carrier protein] reductase I: ACZ75_13025, ACZ75_09415. Alternatively: Octanoyl-[acp] + NADP+ <=> trans-Oct-2-enoyl-[acp] + NADPH + H+ (R04959, EC 1.3.1.10). Catalysed by enoyl-[acyl-carrier protein] reductase I: ACZ75_13025, ACZ75_09415.
13. Octanoyl-[acp] + Malonyl-[acyl-carrier protein] => 3-Oxodecanoyl-[acp]. Octanoyl-[acp] + Malonyl-[acyl-carrier protein] <=> 3-Oxodecanoyl-[acp] + CO2 + Acyl-carrier protein (R04960, EC 2.3.1.179, 2.3.1.41). Catalysed by 3-oxoacyl-[acyl-carrier-protein] synthase I: ACZ75_26410; 3-oxoacyl-[acyl-carrier-protein] synthase II: ACZ75_26425, ACZ75_19130, ACZ75_01690.
14. 3-Oxodecanoyl-[acp] <=> (3R)-3-Hydroxydecanoyl-[acyl-carrier protein]. (3R)-3-Hydroxydecanoyl-[acyl-carrier protein] + NADP+ <=> 3-Oxodecanoyl-[acp] + NADPH (R04534, EC 1.1.1.100). Catalysed by 3-oxoacyl-[acyl-carrier protein] reductase: ACZ75_14200, fabG, ACZ75_11270.
15. (3R)-3-Hydroxydecanoyl-[acyl-carrier protein] <=> trans-Dec-2-enoyl-[acp]. (3R)-3-Hydroxydecanoyl-[acyl-carrier protein] <=> trans-Dec-2-enoyl-[acp] + H2O (R04535, EC 4.2.1.59). Catalysed by 3-hydroxyacyl-[acyl-carrier-protein] dehydratase: fabZ.
16. trans-Dec-2-enoyl-[acp] <=> Decanoyl-[acp]. Decanoyl-[acp] + NAD+ <=> trans-Dec-2-enoyl-[acp] + NADH + H+ (R04961, EC 1.3.1.9). Catalysed by enoyl-[acyl-carrier protein] reductase I: ACZ75_13025, ACZ75_09415. Alternatively: Decanoyl-[acp] + NADP+ <=> trans-Dec-2-enoyl-[acp] + NADPH + H+ (R04962, EC 1.3.1.10). Catalysed by enoyl-[acyl-carrier protein] reductase I: ACZ75_13025, ACZ75_09415.
17. Decanoyl-[acp] + Malonyl-[acyl-carrier protein] => 3-Oxododecanoyl-[acp]. Decanoyl-[acp] + Malonyl-[acyl-carrier protein] <=> 3-Oxododecanoyl-[acp] + CO2 + Acyl-carrier protein (R04963, EC 2.3.1.179, 2.3.1.41). Catalysed by 3-oxoacyl-[acyl-carrier-protein] synthase I: ACZ75_26410; 3-oxoacyl-[acyl-carrier-protein] synthase II: ACZ75_26425, ACZ75_19130, ACZ75_01690.
18. 3-Oxododecanoyl-[acp] <=> (3R)-3-Hydroxydodecanoyl-[acyl-carrier protein]. (3R)-3-Hydroxydodecanoyl-[acyl-carrier protein] + NADP+ <=> 3-Oxododecanoyl-[acp] + NADPH + H+ (R04964, EC 1.1.1.100). Catalysed by 3-oxoacyl-[acyl-carrier protein] reductase: ACZ75_14200, fabG, ACZ75_11270.
19. (3R)-3-Hydroxydodecanoyl-[acyl-carrier protein] <=> trans-Dodec-2-enoyl-[acp]. (3R)-3-Hydroxydodecanoyl-[acyl-carrier protein] <=> trans-Dodec-2-enoyl-[acp] + H2O (R04965, EC 4.2.1.59). Catalysed by 3-hydroxyacyl-[acyl-carrier-protein] dehydratase: fabZ.
20. trans-Dodec-2-enoyl-[acp] <=> Dodecanoyl-[acyl-carrier protein]. Dodecanoyl-[acyl-carrier protein] + NAD+ <=> trans-Dodec-2-enoyl-[acp] + NADH + H+ (R04724, EC 1.3.1.9). Catalysed by enoyl-[acyl-carrier protein] reductase I: ACZ75_13025, ACZ75_09415. Alternatively: Dodecanoyl-[acyl-carrier protein] + NADP+ <=> trans-Dodec-2-enoyl-[acp] + NADPH + H+ (R04725, EC 1.3.1.10). Catalysed by enoyl-[acyl-carrier protein] reductase I: ACZ75_13025, ACZ75_09415.
21. Dodecanoyl-[acyl-carrier protein] + Malonyl-[acyl-carrier protein] => 3-Oxotetradecanoyl-[acp]. Dodecanoyl-[acyl-carrier protein] + Malonyl-[acyl-carrier protein] <=> 3-Oxotetradecanoyl-[acp] + CO2 + Acyl-carrier protein (R04726, EC 2.3.1.179, 2.3.1.41). Catalysed by 3-oxoacyl-[acyl-carrier-protein] synthase I: ACZ75_26410; 3-oxoacyl-[acyl-carrier-protein] synthase II: ACZ75_26425, ACZ75_19130, ACZ75_01690.
22. 3-Oxotetradecanoyl-[acp] <=> (3R)-3-Hydroxytetradecanoyl-[acyl-carrier protein]. (3R)-3-Hydroxytetradecanoyl-[acyl-carrier protein] + NADP+ <=> 3-Oxotetradecanoyl-[acp] + NADPH + H+ (R04566, EC 1.1.1.100). Catalysed by 3-oxoacyl-[acyl-carrier protein] reductase: ACZ75_14200, fabG, ACZ75_11270.
23. (3R)-3-Hydroxytetradecanoyl-[acyl-carrier protein] <=> trans-Tetradec-2-enoyl-[acp]. (3R)-3-Hydroxytetradecanoyl-[acyl-carrier protein] <=> trans-Tetradec-2-enoyl-[acp] + H2O (R04568, EC 4.2.1.59). Catalysed by 3-hydroxyacyl-[acyl-carrier-protein] dehydratase: fabZ.
24. trans-Tetradec-2-enoyl-[acp] <=> Tetradecanoyl-[acp]. Tetradecanoyl-[acp] + NAD+ <=> trans-Tetradec-2-enoyl-[acp] + NADH + H+ (R04966, EC 1.3.1.9). Catalysed by enoyl-[acyl-carrier protein] reductase I: ACZ75_13025, ACZ75_09415. Alternatively: Tetradecanoyl-[acp] + NADP+ <=> trans-Tetradec-2-enoyl-[acp] + NADPH + H+ (R04967, EC 1.3.1.10). Catalysed by enoyl-[acyl-carrier protein] reductase I: ACZ75_13025, ACZ75_09415.
25. Tetradecanoyl-[acp] + Malonyl-[acyl-carrier protein] => 3-Oxohexadecanoyl-[acp]. Tetradecanoyl-[acp] + Malonyl-[acyl-carrier protein] <=> 3-Oxohexadecanoyl-[acp] + CO2 + Acyl-carrier protein (R04968, EC 2.3.1.179, 2.3.1.41). Catalysed by 3-oxoacyl-[acyl-carrier-protein] synthase I: ACZ75_26410; 3-oxoacyl-[acyl-carrier-protein] synthase II: ACZ75_26425, ACZ75_19130, ACZ75_01690.
26. 3-Oxohexadecanoyl-[acp] <=> (3R)-3-Hydroxypalmitoyl-[acyl-carrier protein]. (3R)-3-Hydroxypalmitoyl-[acyl-carrier protein] + NADP+ <=> 3-Oxohexadecanoyl-[acp] + NADPH + H+ (R04543, EC 1.1.1.100). Catalysed by 3-oxoacyl-[acyl-carrier protein] reductase: ACZ75_14200, fabG, ACZ75_11270.
27. (3R)-3-Hydroxypalmitoyl-[acyl-carrier protein] <=> trans-Hexadec-2-enoyl-[acp]. (3R)-3-Hydroxypalmitoyl-[acyl-carrier protein] <=> trans-Hexadec-2-enoyl-[acp] + H2O (R04544, EC 4.2.1.59). Catalysed by 3-hydroxyacyl-[acyl-carrier-protein] dehydratase: fabZ.
28. trans-Hexadec-2-enoyl-[acp] <=> Hexadecanoyl-[acp]. Hexadecanoyl-[acp] + NAD+ <=> trans-Hexadec-2-enoyl-[acp] + NADH + H+ (R04969, EC 1.3.1.9). Catalysed by enoyl-[acyl-carrier protein] reductase I: ACZ75_13025, ACZ75_09415. Alternatively: Hexadecanoyl-[acp] + NADP+ <=> trans-Hexadec-2-enoyl-[acp] + NADPH + H+ (R04970, EC 1.3.1.10). Catalysed by enoyl-[acyl-carrier protein] reductase I: ACZ75_13025, ACZ75_09415.

Fatty acid biosynthesis, initiation (module M00082, complete in this genome)
1. Acetyl-CoA <=> Malonyl-CoA. ATP + Acetyl-CoA + HCO3- <=> ADP + Orthophosphate + Malonyl-CoA (R00742, EC 6.4.1.2). Catalysed by acetyl-CoA carboxylase, biotin carboxylase subunit: ACZ75_22985; acetyl-CoA carboxylase carboxyl transferase subunit alpha: ACZ75_08825, ACZ75_05365; acetyl-CoA carboxylase carboxyl transferase subunit beta: ACZ75_26050; acetyl-CoA carboxylase biotin carboxyl carrier protein: ACZ75_22990.
2. Malonyl-CoA => Malonyl-[acyl-carrier protein]. Malonyl-CoA + Acyl-carrier protein <=> CoA + Malonyl-[acyl-carrier protein] (R01626, EC 2.3.1.39). Catalysed by [acyl-carrier-protein] S-malonyltransferase: ACZ75_01675.
3. From the substrate of step 1: Acetyl-CoA => Acetyl-[acyl-carrier protein]. Reaction R01624. No gene is listed for this step.
4. Acetyl-[acyl-carrier protein] + Malonyl-[acyl-carrier protein] => Acetoacetyl-[acp]. Reaction R04355 (ACZ75_26410, ACZ75_26425, ACZ75_19130, ACZ75_01690), as in step 1 of module M00083.
- Alternative to steps 3-4: Acetyl-CoA + Malonyl-[acyl-carrier protein] => Acetoacetyl-[acp]. Acetyl-CoA + Malonyl-[acyl-carrier protein] <=> Acetoacetyl-[acp] + CoA + CO2 (R10707, EC 2.3.1.180). Catalysed by 3-oxoacyl-[acyl-carrier-protein] synthase III: ACZ75_20750, ACZ75_01670.

Further reactions
- Hexadecanoic acid => Palmitoyl-CoA. ATP + Hexadecanoic acid + CoA <=> AMP + Palmitoyl-CoA + Diphosphate (R01280, EC 6.2.1.3). Catalysed by long-chain-fatty-acid---CoA ligase: ACZ75_20990, ACZ75_20995, ACZ75_18675, ACZ75_25705.
- Acyl-[acyl-carrier protein] + Malonyl-[acyl-carrier protein] => 3-Oxoacyl-[acyl-carrier protein]. Acyl-[acyl-carrier protein] + Malonyl-[acyl-carrier protein] <=> 3-Oxoacyl-[acyl-carrier protein] + CO2 + Acyl-carrier protein (R02768, EC 2.3.1.179, 2.3.1.41). Catalysed by 3-oxoacyl-[acyl-carrier-protein] synthase I: ACZ75_26410; 3-oxoacyl-[acyl-carrier-protein] synthase II: ACZ75_26425, ACZ75_19130, ACZ75_01690.
- 3-Oxoacyl-[acyl-carrier protein] <=> (3R)-3-Hydroxyacyl-[acyl-carrier protein]. (3R)-3-Hydroxyacyl-[acyl-carrier protein] + NADP+ <=> 3-Oxoacyl-[acyl-carrier protein] + NADPH + H+ (R02767, EC 1.1.1.100). Catalysed by 3-oxoacyl-[acyl-carrier protein] reductase: ACZ75_14200, fabG, ACZ75_11270.
- (3R)-3-Hydroxyacyl-[acyl-carrier protein] <=> trans-2,3-Dehydroacyl-[acyl-carrier protein]. (3R)-3-Hydroxyacyl-[acyl-carrier protein] <=> trans-2,3-Dehydroacyl-[acyl-carrier protein] + H2O (R10208, EC 4.2.1.59). Catalysed by 3-hydroxyacyl-[acyl-carrier-protein] dehydratase: fabZ.
- trans-2,3-Dehydroacyl-[acyl-carrier protein] <=> Acyl-[acyl-carrier protein]. Acyl-[acyl-carrier protein] + NAD+ <=> trans-2,3-Dehydroacyl-[acyl-carrier protein] + NADH + H+ (R01403, EC 1.3.1.9). Catalysed by enoyl-[acyl-carrier protein] reductase I: ACZ75_13025, ACZ75_09415.
- trans-2,3-Dehydroacyl-[acyl-carrier protein] <=> Acyl-[acyl-carrier protein]. Acyl-[acyl-carrier protein] + NADP+ <=> trans-2,3-Dehydroacyl-[acyl-carrier protein] + NADPH + H+ (R01404, EC 1.3.1.10). Catalysed by enoyl-[acyl-carrier protein] reductase I: ACZ75_13025, ACZ75_09415.
- Hexadecanoyl-[acp] + Malonyl-[acyl-carrier protein] => 3-Oxostearoyl-[acp]. Hexadecanoyl-[acp] + Malonyl-[acyl-carrier protein] <=> 3-Oxostearoyl-[acp] + Acyl-carrier protein + CO2 (R07762, EC 2.3.1.179, 2.3.1.41). Catalysed by 3-oxoacyl-[acyl-carrier-protein] synthase I: ACZ75_26410; 3-oxoacyl-[acyl-carrier-protein] synthase II: ACZ75_26425, ACZ75_19130, ACZ75_01690.
- 3-Oxostearoyl-[acp] <=> (3R)-3-Hydroxyoctadecanoyl-[acyl-carrier protein]. 3-Oxostearoyl-[acp] + NADPH + H+ <=> (3R)-3-Hydroxyoctadecanoyl-[acyl-carrier protein] + NADP+ (R07763, EC 1.1.1.100). Catalysed by 3-oxoacyl-[acyl-carrier protein] reductase: ACZ75_14200, fabG, ACZ75_11270.
- (3R)-3-Hydroxyoctadecanoyl-[acyl-carrier protein] <=> (2E)-Octadecenoyl-[acp]. (3R)-3-Hydroxyoctadecanoyl-[acyl-carrier protein] <=> (2E)-Octadecenoyl-[acp] + H2O (R07764, EC 2.3.1.-, 4.2.1.-). Catalysed by 3-hydroxyacyl-[acyl-carrier-protein] dehydratase: fabZ.
- (2E)-Octadecenoyl-[acp] <=> Octadecanoyl-[acyl-carrier protein]. (2E)-Octadecenoyl-[acp] + NADH + H+ <=> Octadecanoyl-[acyl-carrier protein] + NAD+ (R07765, EC 1.3.1.9). Catalysed by enoyl-[acyl-carrier protein] reductase I: ACZ75_13025, ACZ75_09415.
- Long-chain fatty acid => Long-chain acyl-CoA. ATP + Long-chain fatty acid + CoA <=> AMP + Diphosphate + Long-chain acyl-CoA (R00390, EC 6.2.1.3). Catalysed by long-chain-fatty-acid---CoA ligase: ACZ75_20990, ACZ75_20995, ACZ75_18675, ACZ75_25705.

Other genes on the map
- ACZ75_26350: acyl carrier protein [K02078]
- ACZ75_26355: acyl carrier protein [K02078]
- ACZ75_01685: acyl carrier protein [K02078]
- ACZ75_18140: acyl carrier protein [K02078]

Modules complete in this genome
- beta-Oxidation, acyl-CoA synthesis (M00086)
- Fatty acid biosynthesis, initiation (M00082)
- Fatty acid biosynthesis, elongation (M00083)
